Thiamine metabolism in Levilactobacillus brevis
Subsystem of Lactobacillus brevis strain BDGP6 (Tjmoutinho/Lactobacillus), a genome-scale metabolic model of Levilactobacillus brevis. It holds 7 reactions and 8 genes.
The model file names no subsystems; reactions are grouped by the subsystem or pathway that their identifiers have in BiGG, VMH, KEGG or MetaCyc, so a group may be only a fragment of its pathway.

1. ATP:thiamine diphosphotransferase, EC 2.7.6.2
   ATP + Thiamin <-> AMP + TPP + H+  (cytosol)
   Genes: 1580_._171_._peg_._623

2. ATP:thiamin-phosphate phosphotransferase, EC 2.7.4.16
   ATP + H+ + Thiamine phosphate <-> ADP + TPP  (cytosol)
   Genes: 1580_._171_._peg_._519

3. Thiamin hydrolase, EC 3.5.99.2
   H2O + Thiamin -> H+ + Toxopyrimidine + 4-Methyl-5--2-hydroxyethyl-thiazole  (cytosol)
   Genes: 1580_._171_._peg_._2444 or 1580_._171_._peg_._1040

4. ATP:4-amino-5-hydroxymethyl-2-methylpyrimidine 5-phosphotransferase, EC 2.7.1.49
   ATP + Toxopyrimidine <-> ADP + H+ + 4-Amino-5-phosphomethyl-2-methylpyrimidine  (cytosol)
   Genes: 1580_._171_._peg_._2137 or 1580_._171_._peg_._2338

5. ATP:4-amino-2-methyl-5-phosphomethylpyrimidine phosphotransferase, EC 2.7.4.7
   ATP + H+ + 4-Amino-5-phosphomethyl-2-methylpyrimidine <-> ADP + 4-Amino-2-methyl-5-diphosphomethylpyrimidine  (cytosol)
   Genes: 1580_._171_._peg_._2137 or 1580_._171_._peg_._2338

6. 2-methyl-4-amino-5-hydroxymethylpyrimidine-diphosphate:4-methyl-5-(2-phosphoethyl)-thiazole 2-methyl-4-aminopyridine-5-methenyltransferase, EC 2.5.1.3
   4-Methyl-5--2-phosphoethyl-thiazole + 4-Amino-2-methyl-5-diphosphomethylpyrimidine <-> PPi + Thiamine phosphate  (cytosol)
   Genes: 1580_._171_._peg_._2138

7. ATP:4-methyl-5-(2-hydroxyethyl)-thiazole 2-phosphotransferase, EC 2.7.1.50
   ATP + 4-Methyl-5--2-hydroxyethyl-thiazole <-> ADP + H+ + 4-Methyl-5--2-phosphoethyl-thiazole  (cytosol)
   Genes: 1580_._171_._peg_._2136

Genes: 1580_._171_._peg_._2138, 1580_._171_._peg_._2137, 1580_._171_._peg_._2338, 1580_._171_._peg_._623, 1580_._171_._peg_._2444, 1580_._171_._peg_._1040, 1580_._171_._peg_._2136, 1580_._171_._peg_._519